Tyrosine metabolism in Streptococcus parasanguinis ATCC 903
Subsystem of AGORA 1.03 Streptococcus parasanguinis ATCC 903, a genome-scale metabolic model of Streptococcus parasanguinis ATCC 903. It holds 6 reactions and 10 genes.

1. 3, 4-Dihydroxyphenylethyleneglycol:NAD+ Oxidoreductase (34DHOXPEGOX), EC 1.1.1.1
   3,4-Dihydroxymandelaldehyde + H+ + NADH ⇌ 3,4-Dihydroxyphenylethyleneglycol + NAD+  (cytosol)
   Genes: g.3590.peg.833 or g.3590.peg.783 or g.3590.peg.1817 or g.3590.peg.188 or g.3590.peg.61

2. 3-Hydroxy-L-Tyrosine Carboxy-Lyase (3HLYTCL), EC 4.1.1.28
   L-dopa + H+ → CO2 + dopaminium(1+)  (cytosol)
   Genes: g.3590.peg.1441

3. prephenate dehydrogenase (PPND), EC 1.3.1.12
   NAD+ + Prephenate → 3-(4-hydroxyphenyl)pyruvate + CO2 + NADH  (cytosol)
   Genes: 888048.3.peg.170

4. Tyrosine Transaminase (TYRTA), EC 2.6.1.1, 2.6.1.5, 2.6.1.57
   2-Oxoglutarate + L-tyrosine ⇌ 3-(4-hydroxyphenyl)pyruvate + L-glutamate(1-)  (cytosol)
   Genes: g.3590.peg.1940 or g.3590.peg.772

5. PrephenateNADP+ oxidoreductase(decarboxylating) (PPND2), EC 1.3.1.13
   NADP+ + Prephenate → 3-(4-hydroxyphenyl)pyruvate + CO2 + NADPH  (cytosol)
   Genes: g.3590.peg.642

6. L-Tyrosine Carboxy-Lyase (TYRCBOX), EC 4.1.1.25, 4.1.1.28
   H+ + L-tyrosine → CO2 + tyraminium  (cytosol)
   Genes: g.3590.peg.1441